Alanine, aspartate and glutamate metabolism in Saccharomyces cerevisiae S288C
Subsystem of Model Exported from COBRA Toolbox (hongzhonglu/yeast_GEM_multi_omics_analysis), a genome-scale metabolic model of Saccharomyces cerevisiae S288C. It holds 14 reactions and 16 genes.

- 2-oxoglutarate + gamma-aminobutyrate → L-glutamate + succinic semialdehyde in the cytoplasm. 4-aminobutyrate transaminase, encoded by UGA1 [YGR019W].
- 2-oxoglutarate + L-aspartate ⇌ L-glutamate + oxaloacetate in the cytoplasm. aspartate transaminase, encoded by AAT2 [YLR027C].
- ammonium + ATP + L-glutamate → ADP + H+ + L-glutamine + phosphate in the cytoplasm. glutamine synthetase, encoded by GLN1 [YPR035W].
- ATP + H2O + L-aspartate + L-glutamine → AMP + diphosphate + H+ + L-asparagine + L-glutamate in the cytoplasm. asparagine synthase (glutamine-hydrolysing), encoded by ASN2 [YGR124W] or ASN1 [YPR145W].
- H2O + L-asparagine → ammonium + L-aspartate in the cytoplasm. L-asparaginase, encoded by ASP1 [YDR321W].
- 2-oxoglutarate + L-alanine ⇌ L-glutamate + pyruvate in the cytoplasm. L-Alanine:2-oxoglutarate aminotransferase, encoded by ALT2 [YDR111C]. added after new annotation (PR #142)
- 2-oxoglutarate + H+ + L-glutamine + NADH → 2 L-glutamate + NAD in the cytoplasm. glutamate synthase (NADH2), encoded by GLT1 [YDL171C].
- D-fructose 6-phosphate + L-glutamine → alpha-D-glucosamine 6-phosphate + L-glutamate in the cytoplasm. glutamine-fructose-6-phosphate transaminase, encoded by YMR084W or GFA1 [YKL104C]. alternative MetaNetX ID MNXR124393 (PR #220)
- Threo-3-hydroxy-L-aspartate ⇌ ammonium + oxaloacetate in the cytoplasm. threo-3-hydroxy-L-aspartate ammonia-lyase, encoded by SRY1 [YKL218C]. added after new annotation (PR #142)
- H2O + NADP(+) + succinic semialdehyde → 2 H+ + NADPH + succinate in the cytoplasm. succinate-semialdehyde dehydrogenase (NADP), encoded by UGA2 [YBR006W].
- 2-oxoglutarate + L-aspartate ⇌ L-glutamate + oxaloacetate in the cytoplasm. aspartate transaminase, encoded by AAT2 [YLR027C].
- 2-oxoglutarate + ammonium + H+ + NADPH → H2O + L-glutamate + NADP(+) in the cytoplasm. glutamate dehydrogenase (NADP), encoded by GDH3 [YAL062W] or GDH1 [YOR375C].
- L-glutamate + oxaloacetate → 2-oxoglutarate + L-aspartate in the cytoplasm. aspartate transaminase, encoded by AAT1 [YKL106W].
- 2-oxoglutarate + L-alanine ⇌ L-glutamate + pyruvate in the cytoplasm. L-alanine transaminase, encoded by ALT1 [YLR089C].